Pathway: Citrate cycle (TCA cycle) - Mycobacterium tuberculosis CAS/NITR204
KEGG pathway mtuc00020
Organism: Mycobacterium tuberculosis CAS/NITR204 (Prokaryotes > Bacteria > Actinomycetota > Mycobacterium)
Genes are placed on KEGG's reference pathway by orthology. The organism may not use every step.
Class: Metabolism > Carbohydrate metabolism

The citrate cycle (TCA cycle, Krebs cycle) is an important aerobic pathway for the final steps of the oxidation of carbohydrates and fatty acids. The cycle starts with acetyl-CoA, the activated form of acetate, derived from glycolysis and pyruvate oxidation for carbohydrates and from beta oxidation of fatty acids. The two-carbon acetyl group in acetyl-CoA is transferred to the four-carbon compound of oxaloacetate to form the six-carbon compound of citrate. In a series of reactions two carbons in citrate are oxidized to CO2 and the reaction pathway supplies NADH for use in the oxidative phosphorylation and other metabolic processes. The pathway also supplies important precursor metabolites including 2-oxoglutarate. At the end of the cycle the remaining four-carbon part is transformed back to oxaloacetate. According to the genome sequence data, many organisms seem to lack genes for the full cycle, but contain genes for specific segments.

## Citrate cycle (TCA cycle, Krebs cycle) (module M00009, partly present)
(1) Acetyl-CoA + Oxaloacetate <=> Citrate. Citrate + CoA <=> Acetyl-CoA + H2O + Oxaloacetate (R00351, EC 2.3.3.1, 2.3.3.5). Catalysed by citrate synthase: J113_06230, gltA (J113_06280); 2-methylcitrate synthase: J113_07930.
(2) Citrate <=> Isocitrate. Reaction R01325 then R01900 or R01324. No gene is listed for this step.
(3) Isocitrate => 2-Oxoglutarate. Isocitrate + NADP+ <=> Oxalosuccinate + NADPH + H+ (R01899, EC 1.1.1.42). Catalysed by isocitrate dehydrogenase: J113_00425, J113_23325. Then: Oxalosuccinate <=> 2-Oxoglutarate + CO2 (R00268, EC 1.1.1.42). Catalysed by isocitrate dehydrogenase: J113_00425, J113_23325. Alternatively: Isocitrate + NADP+ <=> 2-Oxoglutarate + CO2 + NADPH + H+ (R00267, EC 1.1.1.42). Catalysed by isocitrate dehydrogenase: J113_00425, J113_23325.
(4) 2-Oxoglutarate + Enzyme N6-(lipoyl)lysine => [Dihydrolipoyllysine-residue succinyltransferase] S-succinyldihydrolipoyllysine. Reaction R00621 then R03316 or R01700. No gene is listed for this step.
(5) [Dihydrolipoyllysine-residue succinyltransferase] S-succinyldihydrolipoyllysine <=> Succinyl-CoA + Enzyme N6-(dihydrolipoyl)lysine. Reaction R02570. No gene is listed for this step.
(6) Enzyme N6-(dihydrolipoyl)lysine <=> Enzyme N6-(lipoyl)lysine. Reaction R07618. No gene is listed for this step.
  Alternative to steps 4-5: 2-Oxoglutarate <=> Succinyl-CoA. 2 Reduced ferredoxin + Succinyl-CoA + CO2 + 2 H+ <=> 2 Oxidized ferredoxin + 2-Oxoglutarate + CoA (R01197, EC 1.2.7.11, 1.2.7.3). Catalysed by 2-oxoglutarate/2-oxoacid ferredoxin oxidoreductase subunit alpha: J113_17060; 2-oxoglutarate/2-oxoacid ferredoxin oxidoreductase subunit beta: J113_17055.
(7) Succinyl-CoA <=> Succinate. ATP + Succinate + CoA <=> ADP + Orthophosphate + Succinyl-CoA (R00405, EC 6.2.1.5). Catalysed by succinyl-CoA synthetase alpha subunit: J113_06660; succinyl-CoA synthetase beta subunit: sucC (J113_06655).
(8) Succinate <=> Fumarate. Quinone + Succinate <=> Hydroquinone + Fumarate (R02164, EC 1.3.5.1). Catalysed by succinate dehydrogenase flavoprotein subunit: sdhA (J113_23185); succinate dehydrogenase iron-sulfur subunit: J113_01735, sdhB (J113_23190); succinate dehydrogenase cytochrome b subunit: J113_23175; succinate dehydrogenase membrane anchor subunit: J113_23180; succinate dehydrogenase flavoprotein subunit: J113_10855; succinate dehydrogenase iron-sulfur subunit: J113_10860; succinate dehydrogenase subunit C: J113_10865; succinate dehydrogenase subunit D: J113_10870.
(9) Fumarate <=> (S)-Malate. Reaction R01082. No gene is listed for this step.
(10) (S)-Malate => Oxaloacetate. (S)-Malate + NAD+ <=> Oxaloacetate + NADH + H+ (R00342, EC 1.1.1.37). Catalysed by malate dehydrogenase: J113_08685. Alternatively: (S)-Malate + Quinone <=> Oxaloacetate + Hydroquinone (R00361, EC 1.1.5.4). Catalysed by malate dehydrogenase (quinone): J113_19755.

## Further reactions
  Pyruvate <=> Acetyl-CoA. 2 Reduced ferredoxin + Acetyl-CoA + CO2 + 2 H+ <=> 2 Oxidized ferredoxin + Pyruvate + CoA (R01196, EC 1.2.7.11). Catalysed by 2-oxoglutarate/2-oxoacid ferredoxin oxidoreductase subunit alpha: J113_17060; 2-oxoglutarate/2-oxoacid ferredoxin oxidoreductase subunit beta: J113_17055.
  [Dihydrolipoyllysine-residue acetyltransferase] S-acetyldihydrolipoyllysine <=> Acetyl-CoA + Enzyme N6-(dihydrolipoyl)lysine. Acetyl-CoA + Enzyme N6-(dihydrolipoyl)lysine <=> CoA + [Dihydrolipoyllysine-residue acetyltransferase] S-acetyldihydrolipoyllysine (R02569, EC 2.3.1.12). Catalysed by pyruvate dehydrogenase E2 component (dihydrolipoyllysine-residue acetyltransferase): J113_15375.
  Oxaloacetate => Phosphoenolpyruvate. GTP + Oxaloacetate <=> GDP + Phosphoenolpyruvate + CO2 (R00431, EC 4.1.1.32). Catalysed by phosphoenolpyruvate carboxykinase (GTP): J113_01510.
  Oxaloacetate => Phosphoenolpyruvate. ITP + Oxaloacetate <=> IDP + Phosphoenolpyruvate + CO2 (R00726, EC 4.1.1.32). Catalysed by phosphoenolpyruvate carboxykinase (GTP): J113_01510.

## Modules complete in this genome
  Gluconeogenesis, oxaloacetate => fructose-6P (M00003)
